guanosine ribonucleotides de novo biosynthesis in an organism or community that the file does not name
Subsystem of output_orthofinder_from_UTI89 (PaulineGHG/aucomana), a genome-scale metabolic model of an organism or community that the file does not name. It holds 4 reactions and 7 genes.

1. nucleoside diphosphate kinase (GDPKIN-RXN)
   GDP + ATP → ADP + GTP  (cytosol)
   Genes: ECIAI1_2570

2. inosine-5'-monophosphate dehydrogenase (IMP-DEHYDROG-RXN)
   NAD+ + IMP + H2O ⇌ XMP + NADH + H+  (cytosol)
   Genes: (ECIAI1_2800) or (ECIAI1_2560) or (ECIAI1_3345) or (ECIAI1_0642)

3. glutamine-hydrolyzing amonia dependent GMP synthetase (GMP-SYN-GLUT-RXN)
   L-glutamine + XMP + H2O + ATP → 2 H+ + L-glutamate + GMP + diphosphate + AMP  (cytosol)
   Genes: ECIAI1_2559

4. guanylate kinase (GUANYL-KIN-RXN)
   ATP + GMP ⇌ ADP + GDP  (cytosol)
   Genes: ECIAI1_3820

Genes: ECIAI1_2570, ECIAI1_2559, ECIAI1_3820, ECIAI1_2800, ECIAI1_2560, ECIAI1_3345, ECIAI1_0642